De Novo Triacylglycerol Biosynthesis TG(20:3(5Z,8Z,11Z)/22:1(13Z)/18:2(9Z,12Z)) (SMP0023192, PW024067)

Organism: Homo sapiens
Category: Metabolic

Description
A triglyceride (TG, triacylglycerol, TAG, or triacylglyceride) is an ester derived from glycerol and three fatty acids. Triglycerides are the main constituents of body fat in humans and other animals, as well as vegetable fat. They are also present in the blood to enable the bidirectional transference of adipose fat and blood glucose from the liver, and are a major component of human skin oils. (Wikipedia) De novo biosynthesis of triglycerides is also known as the phosphatidic acid pathway, and it is mainly associated with the liver and adipose tissue. All membrane-localized enzymes are coloured dark green in the image. First, dihydroxyacetone phosphate (or glycerone phosphate) from glycolysis is used by the cytosolic enzyme glycerol-3-phosphate dehydrogenase [NAD(+)] to synthesize sn-glycerol 3-phosphate. Second, the mitochondrial outer membrane enzyme glycerol-3-phosphate acyltransferase esterifies an acyl-group to the sn-1 position of sn-glycerol 3-phosphate to form 1-acyl-sn-glycerol 3-phosphate (lysophosphatidic acid or LPA). The next three steps are localized to the endoplasmic reticulum membrane. The enzyme 1-acyl-sn-glycerol-3-phosphate acyltransferase converts LPA into phosphatidic acid (1,2-diacyl-sn-glycerol 3-phosphate) by esterifying an acyl-group to the sn-2 position of the glycerol backbone. Next, magnesium-dependent phosphatidate phosphatase catalyzes the conversion of phosphatidic acid into diacylglycerol. Last, the enzyme diacylglycerol O-acyltransferase synthesizes triacylglycerol from diacylglycerol and a fatty acyl-CoA.

Reactions and transport
1. NADH + Dihydroxyacetone phosphate + Hydrogen Ion => NAD + Glycerol 3-phosphate; catalysed by Glycerol-3-phosphate dehydrogenase [NAD(+)], cytoplasmic (GPD1)
2. Meadoyl-CoA + Glycerol 3-phosphate => Coenzyme A + LPA(20:3(5Z,8Z,11Z)/0:0); catalysed by Glycerol-3-phosphate acyltransferase 1, mitochondrial (GPAM)
3. LPA(20:3(5Z,8Z,11Z)/0:0) + Erucoyl-CoA => Coenzyme A + PA(20:3(5Z,8Z,11Z)/22:1(13Z)); catalysed by 1-acyl-sn-glycerol-3-phosphate acyltransferase alpha (AGPAT1)
4. Water + PA(20:3(5Z,8Z,11Z)/22:1(13Z)) => Phosphate + DG(20:3(5Z,8Z,11Z)/22:1(13Z)/0:0); catalysed by Phosphatidate phosphatase LPIN1 (LPIN1)
5. Linoleoyl-CoA + DG(20:3(5Z,8Z,11Z)/22:1(13Z)/0:0) => Coenzyme A + TG(20:3(5Z,8Z,11Z)/22:1(13Z)/18:2(9Z,12Z)); catalysed by Diacylglycerol O-acyltransferase 1 (DGAT1)

Linked pathways
Glycolysis via Dihydroxyacetone phosphate

Proteins
Glycerol-3-phosphate acyltransferase 1, mitochondrial (GPAM, Q9HCL2); Glycerol-3-phosphate dehydrogenase [NAD(+)], cytoplasmic (GPD1, P21695); 1-acyl-sn-glycerol-3-phosphate acyltransferase alpha (AGPAT1, Q99943); Diacylglycerol O-acyltransferase 1 (DGAT1, O75907); Phosphatidate phosphatase LPIN1 (LPIN1, Q14693)

Metabolites
Coenzyme A; DG(20:3(5Z,8Z,11Z)/22:1(13Z)/0:0); Dihydroxyacetone phosphate; Erucoyl-CoA; Glycerol 3-phosphate; Hydrogen Ion; LPA(20:3(5Z,8Z,11Z)/0:0); Linoleoyl-CoA; Meadoyl-CoA; NAD; NADH; PA(20:3(5Z,8Z,11Z)/22:1(13Z)); Phosphate; TG(20:3(5Z,8Z,11Z)/22:1(13Z)/18:2(9Z,12Z)); Water

References
PMID 18238778, PMID 21873652, PMID 16214399, PMID 8944226, PMID 24549054, PMID 7772607, PMID 14702039, PMID 17974005